L-cysteine degradation II in an organism or community that the file does not name
Subsystem of EL (cumbof/muODE), a genome-scale metabolic model of an organism or community that the file does not name. It holds 7 reactions and 1 gene.

1. L-cystathionine cysteine-lyase (deaminating; 2-oxobutanoate-forming), EC 4.4.1.1, 4.4.1.28
   H2O + Cystathionine -> NH3 + 2-Oxobutyrate + L-Cysteine  (cytosol)
   Genes: CP001726_1_298

2. L-Cysteine hydrogen-sulfide-lyase (deaminating; pyruvate-forming), EC 4.4.1.1, 4.4.1.28
   H2O + L-Cysteine -> Pyruvate + H+ + NH3 + H2S  (cytosol)
   Genes: CP001726_1_298
   KEGG R00782; MetaNetX MNXR96994

3. L-Cystine L-Cysteine-lyase (deaminating), EC 4.4.1.1, 4.4.1.28
   H2O + L-Cystine <-> Pyruvate + NH3 + Thiocysteine  (cytosol)
   Genes: CP001726_1_298
   KEGG R02408; MetaNetX MNXR96943

4. Selenomethionine methanethiol-lyase (deaminating), EC 4.4.1.11
   H2O + Selenomethionine <-> NH3 + 2-Oxobutyrate + Methaneselenol  (cytosol)
   Genes: CP001726_1_298
   KEGG R04770; MetaNetX MNXR109104

5. Selenocystathionine Lysteine-lyase (deaminating), EC 4.4.1.1, 4.4.1.28
   H2O + Selenocystathionine <-> NH3 + 2-Oxobutyrate + Selenocysteine  (cytosol)
   Genes: CP001726_1_298
   KEGG R04930; MetaNetX MNXR104315

6. 2-Aminobut-2-enoate aminohydrolase (spontaneous), EC 4.4.1.11
   H2O + 2-Aminobut-2-enoate -> NH3 + 2-Oxobutyrate  (cytosol)
   Genes: CP001726_1_298
   KEGG R08637; MetaNetX MNXR112157

7. 2-iminopropanoate deaminase, EC 3.5.99.10
   H2O + 2-iminiopropanoate -> Pyruvate + NH3  (cytosol)